A KEGG organism pathway
Organism: Klebsiella variicola At-22 (Prokaryotes > Bacteria > Enterobacteria > Klebsiella)
Genes are placed on KEGG's reference pathway by orthology. The organism may not use every step.

Interactions and regulation (reference wiring, genes placed by orthology)
  Maltose activates Kvar_4825 [malE].
  D-Ribose activates Kvar_2605 [rbsB] group (Kvar_2605 [rbsB], Kvar_3726 [rbsB], Kvar_4760 [rbsB], Kvar_5063 [rbsB]).
  D-Galactose activates Kvar_1475 [mglB].
  Dipeptide activates Kvar_0201 [dppA]/Kvar_2388 [dppA].

Genes
  Kvar_4825: extracellular solute-binding protein family 1 [K10108]
  Kvar_2605: periplasmic binding protein/LacI transcriptional regulator [K10439]
  Kvar_3726: periplasmic binding protein/LacI transcriptional regulator [K10439]
  Kvar_4760: periplasmic binding protein/LacI transcriptional regulator [K10439]
  Kvar_5063: periplasmic binding protein/LacI transcriptional regulator [K10439]
  Kvar_1475: periplasmic binding protein/LacI transcriptional regulator [K10540]
  Kvar_0201: extracellular solute-binding protein family 5 [K12368]
  Kvar_2388: extracellular solute-binding protein family 5 [K12368]

Name of this pathway: Bacterial chemotaxis - Klebsiella variicola At-22
KEGG pathway kva02030
Class: Cellular Processes > Cell motility
